Organism: Bos taurus
Category: Metabolite Pathway / Metabolic
Propagated by homology from SMP0017591

Summary
A triglyceride (TG, triacylglycerol, TAG, or triacylglyceride) is an ester derived from glycerol and three fatty acids. Triglycerides are the main constituents of body fat in humans and other animals, as well as vegetable fat. They are also present in the blood to enable the bidirectional transference of adipose fat and blood glucose from the liver, and are a major component of human skin oils. (Wikipedia) De novo biosynthesis of triglycerides is also known as the phosphatidic acid pathway, and it is mainly associated with the liver and adipose tissue. All membrane-localized enzymes are coloured dark green in the image. First, dihydroxyacetone phosphate (or glycerone phosphate) from glycolysis is used by the cytosolic enzyme glycerol-3-phosphate dehydrogenase [NAD(+)] to synthesize sn-glycerol 3-phosphate. Second, the mitochondrial outer membrane enzyme glycerol-3-phosphate acyltransferase esterifies an acyl-group to the sn-1 position of sn-glycerol 3-phosphate to form 1-acyl-sn-glycerol 3-phosphate (lysophosphatidic acid or LPA). The next three steps are localized to the endoplasmic reticulum membrane. The enzyme 1-acyl-sn-glycerol-3-phosphate acyltransferase converts LPA into phosphatidic acid (1,2-diacyl-sn-glycerol 3-phosphate) by esterifying an acyl-group to the sn-2 position of the glycerol backbone. Next, magnesium-dependent phosphatidate phosphatase catalyzes the conversion of phosphatidic acid into diacylglycerol. Last, the enzyme diacylglycerol O-acyltransferase synthesizes triacylglycerol from diacylglycerol and a fatty acyl-CoA.

Reactions among these elements
1. Dihydroxyacetone phosphate + NADH => Glycerol 3-phosphate + NAD; catalyst: Glycerol-3-phosphate dehydrogenase [NAD(+)], cytoplasmic (GPD1)
2. Pentadecanoyl-CoA + Glycerol 3-phosphate => Coenzyme A + LysoPA(15:0/0:0); catalyst: Glycerol-3-phosphate acyltransferase (GNPAT), glycerol-3-phosphate acyltransferase
3. LysoPA(15:0/0:0) + Docosahexaenoyl-CoA => Coenzyme A + PA(15:0/22:6(4Z,7Z,10Z,13Z,16Z,19Z)); catalyst: 1-Acyl-sn-glycerol-3-phosphate acyltransferase (AGPAT1)
4. PA(15:0/22:6(4Z,7Z,10Z,13Z,16Z,19Z)) + Water => DG(15:0/22:6(4Z,7Z,10Z,13Z,16Z,19Z)/0:0) + Phosphate; catalyst: Phosphatidate phosphatase
5. DG(15:0/22:6(4Z,7Z,10Z,13Z,16Z,19Z)/0:0) + Eicosanoyl-CoA => TG(15:0/22:6(4Z,7Z,10Z,13Z,16Z,19Z)/20:0) + Coenzyme A; catalyst: Diacylglycerol O-acyltransferase

Proteins
Glycerol-3-phosphate dehydrogenase [NAD(+)], cytoplasmic (GPD1, Q5EA88)

Metabolites
Coenzyme A; DG(15:0/22:6(4Z,7Z,10Z,13Z,16Z,19Z)/0:0); Dihydroxyacetone phosphate; Docosahexaenoyl-CoA; Eicosanoyl-CoA; Glycerol 3-phosphate; Hydrogen Ion; LysoPA(15:0/0:0); NAD; NADH; PA(15:0/22:6(4Z,7Z,10Z,13Z,16Z,19Z)); Pentadecanoyl-CoA; Phosphate; TG(15:0/22:6(4Z,7Z,10Z,13Z,16Z,19Z)/20:0); Water

References
PMID 16305752, PMID 16276094, PMID 11860120, PMID 19393038, PMID 11827942, PMID 12077321

Pathway: De Novo Triacylglycerol Biosynthesis TG(15:0/22:6(4Z,7Z,10Z,13Z,16Z,19Z)/20:0) (SMP0151771)